One subsystem of EMBL GEMs Helicobacter macacae MIT 99 5501, a genome-scale metabolic model of Helicobacter macacae MIT 99 5501: 4 reactions.
The model file names no subsystems; reactions are grouped by the subsystem or pathway that their identifiers have in BiGG, VMH, KEGG or MetaCyc, so a group may be only a fragment of its pathway.

- CoA + 4 H+ + O-Succinylbenzoyl-CoA ⇌ Succinyl-CoA + Benzoyl-CoA in the cytosol. Benzoylsuccinyl-CoA thiolase, no gene assigned.
- 4 H+ + Succinyl-CoA + Benzoate ⇌ Succinate + Benzoyl-CoA in the cytosol. Succinyl:benzoate CoA transferase, no gene assigned.
- P-Cresol [periplasm] ⇌ P-Cresol [extracellular space]. P-cresol transport vis diffusion (extra-organism to periplasm), no gene assigned.
- H2O + P-Cresol + 2 Periplasmic cytochromes c type oxidized → 2 H+ + 4-Hydroxy-benzyl alcohol + 2 Periplasmic cytochromes c type - reduced in the periplasm. P-cresol methylhydroxylase (membrane bound, enzyme), no gene assigned.

Subsystem: Aromatic Compound degradation